Biosynthesis of type II polyketide products in Corynebacterium diphtheriae (strain BH8)
Subsystem of Path2Models BMID000000141587, a genome-scale metabolic model of Corynebacterium diphtheriae (strain BH8). It holds 1 reaction and 1 gene.
The model assigns no subsystems; reactions are grouped by the KEGG pathway of their KEGG reaction, so a group may be only a fragment of its pathway. Arrows are two-way because the pipeline did not curate directions.

- 2 H(+) + NADH(2-) + flavin mononucleotide <=> FMNH2 + NAD(+) in the intracellular. FMNH2:NAD+ oxidoreductase (EC 1.5.1.-, 1.5.1.29, 1.5.1.39, 1.5.1.41, 1.5.1.42), encoded by CDBH8_1431. KEGG R05705.